AGORA2 Blautia nov ERR2221265: Cell wall biosynthesis
Organism: Blautia nov ERR2221265
39 reactions and 24 genes.

1. CDP-glycerol polyglycerophosphate glycerophosphotransferase
   N-Acetyl-beta-D-mannosaminyl-1,4-N-acetyl-D- glucosaminyldiphosphoundecaprenol + 45 CDPglycerol <-> 45 CMP + 45 H+ + Prenol-45n teichoic acid  (cytosol)
   Genes: ERR2221265.contigs.RAST.CDS.1794 and unknown gene
   MetaNetX MNXR28650

2. D-alanine-polyphosphoribitol ligase
   45 D-alanine + 45 ATP + Prenol-45n teichoic acid -> 45 AMP + 45 H2O + 45 Diphosphate + Prenol-45n teichoic acid-alanine substituted  (cytosol)
   MetaNetX MNXR28649

3. Teichoic acid D-alanine substituted export
   Peptidoglycan polymer (n-1 subunits) + Prenol-45n teichoic acid-alanine substituted <-> glycerol teichoic acid (n=45), linked, D-ala substituted + Undecaprenyl phosphate  (cytosol)
   Genes: (ERR2221265.contigs.RAST.CDS.262 or ERR2221265.contigs.RAST.CDS.1596) and ERR2221265.contigs.RAST.CDS.263
   MetaNetX MNXR28654

4. UDP-N-acetylglucosamine:undecaprenylphosphate N-acetylglucosamine -1-phosphate transferase, EC 2.7.8.33
   UDP-N-acetyl-alpha-D-glucosamine(2-) + Undecaprenyl phosphate -> UMP + Undecaprenyl diphospho N-acetyl-glucosamine  (cytosol)
   MetaNetX MNXR81467

5. Minor teichoic acid synthesis (n=30)
   H2O + 30 UDP-N-acetyl-D-galactosamine(2-) + 30 UDPglucose <-> minor teichoic acid (acetylgalactosamine glucose phosphate, n=30) + 30 UDP + 30 UMP  (cytosol)
   Genes: ERR2221265.contigs.RAST.CDS.2208
   MetaNetX MNXR84311

6. teichuronic acid n=45 unlinked GalNAc-GlcA repeated
   45 UDP-N-acetyl-D-galactosamine(2-) + 45 UDP-D-glucuronate <-> 45 H+ + teichuronic acid (GlcA + GalNac, 45 repeating unit) + 45 UDP + 45 UMP  (cytosol)
   Genes: unknown genes and ERR2221265.contigs.RAST.CDS.1793 and unknown genes
   MetaNetX MNXR67395

7. phospho-N-acetylmuramoyl-pentapeptide-transferase (gamma-glutamate), EC 2.7.8.13
   UDP-N-acetylmuramoyl-L-alanyl-gamma-D-glutamyl-L-lysyl-D-alanyl-D-alanine + Undecaprenyl phosphate -> Undecaprenyl-diphospho-N-acetylmuramoyl-L-alanyl-gamma-D-glutamyl-L-lysyl-D-alanyl-D-alanine + UMP  (cytosol)
   Genes: ERR2221265.contigs.RAST.CDS.1934
   MetaNetX MNXR55822

8. UDP-N-acetylglucosamine-N-acetylmuramyl-(pentapeptide)pyrophosphoryl-undecaprenol N-acetylglucosamine transferase, EC 2.4.1.227
   Undecaprenyl-diphospho-N-acetylmuramoyl-L-alanyl-gamma-D-glutamyl-L-lysyl-D-alanyl-D-alanine + UDP-N-acetyl-alpha-D-glucosamine(2-) -> H+ + Undecaprenyl-diphospho-N-acetylmuramoyl-(N-acetylglucosamine)-L-alanyl-gamma-D-glutamyl-L-lysyl-D-alanyl-D-alanine + UDP  (cytosol)
   Genes: ERR2221265.contigs.RAST.CDS.842
   MetaNetX MNXR55984

9. glutamine synthetase (uaaGgla), EC 6.3.1.2
   ATP + Ammonium + Undecaprenyl-diphospho-N-acetylmuramoyl-(N-acetylglucosamine)-L-alanyl-gamma-D-glutamyl-L-lysyl-D-alanyl-D-alanine -> ADP + H+ + phosphate + Undecaprenyl-diphospho-N-acetylmuramoyl-(N-acetylglucosamine)-L-alanyl-D-isoglutaminyl-L-lysyl-D-alanyl-D-alanine  (cytosol)
   Genes: ERR2221265.contigs.RAST.CDS.87
   MetaNetX MNXR83020

10. phospho-N-acetylmuramoyl-pentapeptide-transferase (meso-2,6-diaminopimelate), EC 2.7.8.13
   Undecaprenyl phosphate + UDP-N-acetylmuramoyl-L-alanyl-D-glutamyl-meso-2,6-diaminopimeloyl-D-alanyl-D-alanine -> Undecaprenyl-diphospho-N-acetylmuramoyl-L-alanyl-D-glutamyl-meso-2,6-diaminopimeloyl-D-alanyl-D-alanine + UMP  (cytosol)
   Genes: ERR2221265.contigs.RAST.CDS.1934
   MetaNetX MNXR4101

11. UDP-N-acetylglucosamine-N-acetylmuramyl-(pentapeptide)pyrophosphoryl-undecaprenol N-acetylglucosamine transferase, EC 2.4.1.227
   UDP-N-acetyl-alpha-D-glucosamine(2-) + Undecaprenyl-diphospho-N-acetylmuramoyl-L-alanyl-D-glutamyl-meso-2,6-diaminopimeloyl-D-alanyl-D-alanine -> H+ + Undecaprenyl-diphospho-N-acetylmuramoyl-(N-acetylglucosamine)-L-ala-D-glu-meso-2,6-diaminopimeloyl-D-ala-D-ala + UDP  (cytosol)
   Genes: ERR2221265.contigs.RAST.CDS.842
   MetaNetX MNXR55985

12. glutamine synthetase (uaagmda), EC 6.3.1.2
   ATP + Ammonium + Undecaprenyl-diphospho-N-acetylmuramoyl-(N-acetylglucosamine)-L-ala-D-glu-meso-2,6-diaminopimeloyl-D-ala-D-ala -> ADP + H+ + phosphate + Undecaprenyl-diphospho-N-acetylmuramoyl-(N-acetylglucosamine)-L-alanyl-D-glutaminyl-meso-2,6-diaminopimeloyl-D-alanyl-D-alanine  (cytosol)
   Genes: ERR2221265.contigs.RAST.CDS.87
   MetaNetX MNXR83021

13. Peptidoglycan subunit synthesis
   Peptidoglycan polymer (n-1 subunits) + H+ + Undecaprenyl-diphospho-N-acetylmuramoyl-(N-acetylglucosamine)-L-ala-D-glu-meso-2,6-diaminopimeloyl-D-ala-D-ala -> Peptidoglycan polymer (n subunits) + CO2 + Undecaprenyl diphosphate  (cytosol)
   Genes: ERR2221265.contigs.RAST.CDS.164
   MetaNetX MNXR67415

14. undecaprenyl-diphosphatase, EC 3.6.1.27
   H2O + Undecaprenyl diphosphate -> H+ + phosphate + Undecaprenyl phosphate  (cytosol)
   Genes: ERR2221265.contigs.RAST.CDS.238 or ERR2221265.contigs.RAST.CDS.3177
   MetaNetX MNXR55989

15. Teichoic acid glucose substituted export
   Peptidoglycan polymer (n-1 subunits) + Prenol-45n teichoic acid-glucose substituted <-> glycerol teichoic acid (n=45), linked, glucose substituted + Undecaprenyl phosphate  (cytosol)
   Genes: (ERR2221265.contigs.RAST.CDS.1596 or ERR2221265.contigs.RAST.CDS.262) and ERR2221265.contigs.RAST.CDS.263
   MetaNetX MNXR28653

16. Teichoic acid unsubstituted export
   Peptidoglycan polymer (n-1 subunits) + Prenol-45n teichoic acid <-> glycerol teichoic acid (n=45), linked, unsubstituted + Undecaprenyl phosphate  (cytosol)
   Genes: (ERR2221265.contigs.RAST.CDS.1596 or ERR2221265.contigs.RAST.CDS.262) and ERR2221265.contigs.RAST.CDS.263
   MetaNetX MNXR28652

17. Polyglycerol-phosphate alpha-glucosyltransferase
   Prenol-45n teichoic acid + 45 UDPglucose <-> 45 H+ + Prenol-45n teichoic acid-glucose substituted + 45 UDP  (cytosol)
   MetaNetX MNXR80491

18. glucosamine-1-phosphate N-acetyltransferase, EC 2.3.1.157
   Acetyl-CoA + D-Glucosamine 1-phosphate -> N-Acetyl-D-glucosamine 1-phosphate + CoA + H+  (cytosol)
   Genes: ERR2221265.contigs.RAST.CDS.2626 and unknown gene
   MetaNetX MNXR2417

19. glutamine synthetase (uaaAgld), EC 6.3.1.2
   ATP + Ammonium + Undecaprenyl-diphospho-N-acetylmuramoyl-(N-acetylglucosamine)-L-alanyl-D-glutamyl-L-lysyl-D-alanyl-D-alanine -> ADP + H+ + phosphate + Undecaprenyl-diphospho-N-acetylmuramoyl-(N-acetylglucosamine)-L-alanyl-D-glutaminyl-L-lysyl-D-alanyl-D-alanine  (cytosol)
   Genes: ERR2221265.contigs.RAST.CDS.87
   MetaNetX MNXR83019

20. Hexadecanoyl(palmitoyl)-glycerol-3-phosphate O-acyltransferase
   Glycerol 3-phosphate + fa6coa,Iso-C16:0 CoA Isohexadecanoyl-CoA <-> 1-hexadecanoyl-sn-glycerol 3-phosphate + CoA  (cytosol)
   Genes: ERR2221265.contigs.RAST.CDS.3249 and ERR2221265.contigs.RAST.CDS.2859
   MetaNetX MNXR80496

21. phosphoglucosamine mutase, EC 5.4.2.10
   D-Glucosamine 1-phosphate <-> D-Glucosamine 6-phosphate  (cytosol)
   Genes: ERR2221265.contigs.RAST.CDS.598 or ERR2221265.contigs.RAST.CDS.1504
   MetaNetX MNXR4183

22. Stearoyl-glycerol-3-phosphate O-acyltransferase
   Glycerol 3-phosphate + Stearoyl-CoA (n-C18:0CoA) -> 1-octadecanoyl-sn-glycerol 3-phosphate + CoA  (cytosol)
   Genes: ERR2221265.contigs.RAST.CDS.3249 and ERR2221265.contigs.RAST.CDS.2859
   MetaNetX MNXR92341

23. Tetradecanoyl-CoA(myristoyl)-glycerol-3-phosphate O-acyltransferase
   Glycerol 3-phosphate + Tetradecanoyl-CoA (n-C14:0CoA) <-> 1-tetradecanoyl-sn-glycerol 3-phosphate + CoA  (cytosol)
   Genes: ERR2221265.contigs.RAST.CDS.2859 and ERR2221265.contigs.RAST.CDS.3249
   MetaNetX MNXR28660

24. DTDP-4-Dehydrorhamnose 3, 5-Epimerase, EC 5.1.3.13
   dTDP-4-dehydro-6-deoxy-alpha-D-glucose(2-) -> dTDP-4-dehydro-6-deoxy-L-mannose(2-)  (cytosol)
   Genes: ERR2221265.contigs.RAST.CDS.264 or ERR2221265.contigs.RAST.CDS.3214
   MetaNetX MNXR74752

25. myristoyl-lipoteichoic acid synthesis (n=24), linked, unsubstituted, EC 2.7.8.12
   24 CDPglycerol + Diglucosyl-1,2 dimyristoylglycerol <-> 24 CMP + 24 H+ + Myristoyllipoteichoic acid (n=24), linked, unsubstituted  (cytosol)
   Genes: ERR2221265.contigs.RAST.CDS.1794
   MetaNetX MNXR28747

26. palmitoyl-lipoteichoic acid synthesis (n=24), linked, unsubstituted, EC 2.7.8.12
   24 CDPglycerol + Diglucosyl-1,2 dipalmitoylglycerol <-> 24 CMP + 24 H+ + Palmitoyllipoteichoic acid (n=24), linked, unsubstituted  (cytosol)
   Genes: ERR2221265.contigs.RAST.CDS.1794
   MetaNetX MNXR28746

27. stearoyl-lipoteichoic acid synthesis (n=24), linked, unsubstituted, EC 2.7.8.12
   24 CDPglycerol + Diglucosyl-1,2 distearoylglycerol <-> 24 CMP + 24 H+ + Stearoyllipoteichoic acid (n=24), linked, unsubstituted  (cytosol)
   Genes: ERR2221265.contigs.RAST.CDS.1794
   MetaNetX MNXR28748

28. anteisopentadecanoyl-lipoteichoic acid synthesis (n=24), linked, unsubstituted, EC 2.7.8.12
   24 CDPglycerol + Diglucosyl-1,2 dianteisopentadecanoylglycerol <-> Anteisopentadecanoyllipoteichoic acid (n=24), linked, unsubstituted + 24 CMP + 24 H+  (cytosol)
   Genes: ERR2221265.contigs.RAST.CDS.1794
   MetaNetX MNXR28753

29. anteisoheptadecanoyl-lipoteichoic acid synthesis (n=24), linked, unsubstituted, EC 2.7.8.12
   24 CDPglycerol + Diglucosyl-1,2 dianteisoheptadecanoylglycerol <-> Anteisoheptadecanoyllipoteichoic acid (n=24), linked, unsubstituted + 24 CMP + 24 H+  (cytosol)
   Genes: ERR2221265.contigs.RAST.CDS.1794
   MetaNetX MNXR28750

30. isotetradecanoyl-lipoteichoic acid synthesis (n=24), linked, unsubstituted, EC 2.7.8.12
   24 CDPglycerol + Diglucosyl-1,2 diisotetradecanoylglycerol <-> 24 CMP + 24 H+ + Isotetradecanoyllipoteichoic acid (n=24), linked, unsubstituted  (cytosol)
   Genes: ERR2221265.contigs.RAST.CDS.1794
   MetaNetX MNXR28751

31. isopentadecanoyl-lipoteichoic acid synthesis (n=24), linked, unsubstituted, EC 2.7.8.12
   24 CDPglycerol + Diglucosyl-1,2 diisopentadecanoylglycerol <-> 24 CMP + 24 H+ + Isopentadecanoyllipoteichoic acid (n=24), linked, unsubstituted  (cytosol)
   Genes: ERR2221265.contigs.RAST.CDS.1794
   MetaNetX MNXR28752

32. isohexadecanoyl-lipoteichoic acid synthesis (n=24), linked, unsubstituted, EC 2.7.8.12
   24 CDPglycerol + Diglucosyl-1,2 diisohexadecanoylglycerol <-> 24 CMP + 24 H+ + Isohexadecanoyllipoteichoic acid (n=24), linked, unsubstituted  (cytosol)
   Genes: ERR2221265.contigs.RAST.CDS.1794
   MetaNetX MNXR28754

33. isoheptadecanoyl-lipoteichoic acid synthesis (n=24), linked, unsubstituted, EC 2.7.8.12
   24 CDPglycerol + Diglucosyl-1,2 diisoheptadecanoylglycerol <-> 24 CMP + 24 H+ + Isoheptadecanoyllipoteichoic acid (n=24), linked, unsubstituted  (cytosol)
   Genes: ERR2221265.contigs.RAST.CDS.1794
   MetaNetX MNXR28749

34. UDP-N-acetylenolpyruvoylglucosamine reductase, EC 1.1.1.158
   H+ + NADPH + UDP-N-acetyl-3-O-(1-carboxyvinyl)-D-glucosamine -> NADP+ + UDP-N-acetylmuramate  (cytosol)
   Genes: ERR2221265.contigs.RAST.CDS.1426
   MetaNetX MNXR55988

35. UDP-N-acetylmuramoyl-L-alanine synthetase, EC 6.3.2.8
   L-alanine + ATP + UDP-N-acetylmuramate -> ADP + H+ + phosphate + UDP-N-acetylmuramoyl-L-alanine  (cytosol)
   Genes: ERR2221265.contigs.RAST.CDS.823
   MetaNetX MNXR55986

36. UDP-N-acetylmuramoyl-L-alanyl-D-glutamate synthetase, EC 6.3.2.9
   ATP + D-Glutamate + UDP-N-acetylmuramoyl-L-alanine -> ADP + H+ + phosphate + UDP-N-acetylmuramoyl-L-alanyl-D-glutamate  (cytosol)
   Genes: ERR2221265.contigs.RAST.CDS.1933
   MetaNetX MNXR5205

37. UDP-N-acetylmuramoyl-L-alanyl-D-glutamyl-meso-2,6-diaminopimelate synthetase, EC 6.3.2.13
   meso-2,6-Diaminoheptanedioate + ATP + UDP-N-acetylmuramoyl-L-alanyl-D-glutamate -> ADP + H+ + phosphate + UDP-N-acetylmuramoyl-L-alanyl-D-gamma-glutamyl-meso-2,6-diaminopimelate  (cytosol)
   Genes: ERR2221265.contigs.RAST.CDS.1961
   MetaNetX MNXR5186

38. UDP-N-acetylmuramoyl-L-alanyl-D-glutamyl-meso-2,6-diaminopimeloyl-D-alanyl-D-alanine synthetase, EC 6.3.2.15
   D-Alanyl-D-alanine + ATP + UDP-N-acetylmuramoyl-L-alanyl-D-gamma-glutamyl-meso-2,6-diaminopimelate -> ADP + H+ + phosphate + UDP-N-acetylmuramoyl-L-alanyl-D-glutamyl-meso-2,6-diaminopimeloyl-D-alanyl-D-alanine  (cytosol)
   MetaNetX MNXR5251

39. Undecaprenyl diphosphate synthase, EC 2.5.1.31
   Farnesyl diphosphate + 8 Isopentenyl diphosphate -> 8 Diphosphate + Undecaprenyl diphosphate  (cytosol)
   Genes: ERR2221265.contigs.RAST.CDS.3313
   MetaNetX MNXR55990